One subsystem of models (egreen18/LrGG_GEM), a genome-scale metabolic model of an organism or community that the file does not name: 11 reactions and 10 genes.
The model file names no subsystems; reactions are grouped by the subsystem or pathway that their identifiers have in BiGG, VMH, KEGG or MetaCyc, so a group may be only a fragment of its pathway.

- H2O + N-Acetyl-D-glucosamine 6-phosphate <=> Acetate + D-Glucosamine phosphate in the cytosol. N-Acetyl-D-glucosamine-6-phosphate amidohydrolase (EC 3.5.1.25), encoded by G_LGG_RS01600 [LGG_RS01600] and G_LGG_RS08955 [LGG_RS08955].
- H2O + D-Glucosamine phosphate => NH3 + D-fructose-6-phosphate in the cytosol. D-glucosamine-6-phosphate aminohydrolase (ketol isomerizing) (EC 3.5.99.6), encoded by G_LGG_RS13945 [LGG_RS13945].
- D-Glucosamine1-phosphate <=> D-Glucosamine phosphate in the cytosol. D-Glucosamine 1-phosphate 1,6-phosphomutase (EC 5.4.2.10), encoded by G_LGG_RS04710 [LGG_RS04710].
- NADP + UDP-MurNAc <=> H+ + NADPH + UDP-N-acetylglucosamine enolpyruvate in the cytosol. UDP-N-acetylmuramate:NADP+ oxidoreductase (EC 1.1.1.158, 1.3.1.98), encoded by G_LGG_RS04630 [LGG_RS04630].
- UDP-N-acetylglucosamine + Phosphoenolpyruvate <=> Phosphate + UDP-N-acetylglucosamine enolpyruvate in the cytosol. Phosphoenolpyruvate:UDP-N-acetyl-D-glucosamine 1-carboxyvinyl-transferase (EC 2.5.1.7), encoded by G_LGG_RS12180 [LGG_RS12180].
- H2O + Chitobiose => 2 N-Acetyl-D-glucosamine in the cytosol. chitobiose N-acetylglucosaminohydrolase (EC 3.2.1.52), encoded by G_LGG_RS02095 [LGG_RS02095].
- N-Acetyl-D-glucosamine 6-phosphate => N-Acetyl-D-glucosamine1-phosphate in the cytosol. N-Acetyl-D-glucosamine 1-phosphate 1,6-phosphomutase (EC 5.4.2.3), no gene assigned.
- UTP + N-Acetyl-D-glucosamine1-phosphate => PPi + UDP-N-acetylglucosamine in the cytosol. UTP:N-acetyl-alpha-D-glucosamine-1-phosphate uridylyltransferase (EC 2.7.7.23), no gene assigned.
- UDP-N-acetylglucosamine + H2O => UDP + N-Acetyl-D-mannosamine in the cytosol. UDP-N-acetyl-D-glucosamine 2-epimerase (EC 3.2.1.183, 5.1.3.14), encoded by G_LGG_RS09595 [LGG_RS09595].
- UDP-N-acetylglucosamine <=> UDP-N-acetyl-D-galactosamine in the cytosol. UDP-N-acetyl-D-glucosamine 4-epimerase (EC 5.1.3.2, 5.1.3.7), encoded by G_LGG_RS09660 [LGG_RS09660] or G_LGG_RS03080 [LGG_RS03080].
- UDP-N-acetylglucosamine <=> UDP-N-acetyl-D-mannosamine in the cytosol. UDP-N-acetyl-D-glucosamine 2-epimerase (EC 5.1.3.14), encoded by G_LGG_RS09595 [LGG_RS09595].

Genes: G_LGG_RS09595, G_LGG_RS09660, G_LGG_RS03080, G_LGG_RS01600, G_LGG_RS08955, G_LGG_RS13945, G_LGG_RS04630, G_LGG_RS12180, G_LGG_RS02095, G_LGG_RS04710

Subsystem: Amino sugar and nucleotide sugar metabolism